# Cardiolipin Biosynthesis CL(18:1(9Z)/20:4(8Z,11Z,14Z,17Z)/22:0/22:0) (SMP0099542, PW100565)

Organism: Drosophila melanogaster
Category: Metabolic

## Summary
Cardiolipin (CL) is an important component of the inner mitochondrial membrane where it constitutes about 20% of the total lipid composition. It is essential for the optimal function of numerous enzymes that are involved in mitochondrial energy metabolism (Wikipedia). Cardiolipin biosynthesis occurs mainly in the mitochondria, but there also exists an alternative synthesis route for CDP-diacylglycerol that takes place in the endoplasmic reticulum. This second route may supplement this pathway. All membrane-localized enzymes are coloured dark green in the image. First, dihydroxyacetone phosphate (or glycerone phosphate) from glycolysis is used by the cytosolic enzyme glycerol-3-phosphate dehydrogenase [NAD(+)] to synthesize sn-glycerol 3-phosphate. Second, the mitochondrial outer membrane enzyme glycerol-3-phosphate acyltransferase esterifies an acyl-group to the sn-1 position of sn-glycerol 3-phosphate to form 1-acyl-sn-glycerol 3-phosphate (lysophosphatidic acid or LPA). Third, the enzyme 1-acyl-sn-glycerol-3-phosphate acyltransferase converts LPA into phosphatidic acid (PA or 1,2-diacyl-sn-glycerol 3-phosphate) by esterifying an acyl-group to the sn-2 position of the glycerol backbone. PA is then transferred to the inner mitochondrial membrane to continue cardiolipin synthesis. Fourth, magnesium-dependent phosphatidate cytidylyltransferase catalyzes the conversion of PA into CDP-diacylglycerol. Fifth, CDP-diacylglycerol--glycerol-3-phosphate 3-phosphatidyltransferase synthesizes phosphatidylglycerophosphate (PGP). Sixth, phosphatidylglycerophosphatase and protein-tyrosine phosphatase dephosphorylates PGP to form phosphatidylglycerol (PG). Last, cardiolipin synthase catalyzes the synthesis of cardiolipin by transferring a phosphatidyl group from a second CDP-diacylglycerol to PG. It requires a divalent metal cation cofactor.

## Reactions
1. NADH + Dihydroxyacetone phosphate + Hydrogen Ion => NAD + Glycerol 3-phosphate; catalyst: Glycerol-3-phosphate dehydrogenase [NAD(+)], cytoplasmic (Gpdh)
2. Oleoyl-CoA + Glycerol 3-phosphate => Coenzyme A + LPA(18:1(9Z)/0:0); catalyst: BcDNA.GH07066 (mino)
3. LPA(18:1(9Z)/0:0) + Eicosatetraenoyl-CoA => Coenzyme A + PA(18:1(9Z)/20:4(8Z,11Z,14Z,17Z)); catalyst: 1-acyl-sn-glycerol-3-phosphate acyltransferase (Agpat1)
4. Transport: PA(18:1(9Z)/20:4(8Z,11Z,14Z,17Z)) [Mitochondrial Outer Membrane] => PA(18:1(9Z)/20:4(8Z,11Z,14Z,17Z)) [Mitochondrial Inner Membrane]
5. PA(18:1(9Z)/20:4(8Z,11Z,14Z,17Z)) + Cytidine triphosphate => CDP-DG(18:1(9Z)/20:4(8Z,11Z,14Z,17Z)) + Pyrophosphate; catalyst: Phosphatidate cytidylyltransferase (CdsA-RA); EC 2.7.7.41
6. CDP-DG(18:1(9Z)/20:4(8Z,11Z,14Z,17Z)) + Glycerol 3-phosphate => Cytidine monophosphate + PGP(18:1(9Z)/20:4(8Z,11Z,14Z,17Z)); catalyst: CDP-diacylglycerol--glycerol-3-phosphate 3-phosphatidyltransferase (PL D); EC 2.7.8.5
7. Water + PGP(18:1(9Z)/20:4(8Z,11Z,14Z,17Z)) => PG(18:1(9Z)/20:4(8Z,11Z,14Z,17Z)) + Phosphate; catalyst: Phosphatidylglycerophosphatase and protein-tyrosine phosphatase 1 (PTPMT1)
8. PG(18:1(9Z)/20:4(8Z,11Z,14Z,17Z)) + CDP-DG(22:0/22:0) => Cytidine monophosphate + CL(18:1(9Z)/20:4(8Z,11Z,14Z,17Z)/22:0/22:0); catalyst: Probable cardiolipin synthase (CMP-forming) (CLS)

## Linked pathways
Glycolysis via Dihydroxyacetone phosphate

## Proteins
Phosphatidate cytidylyltransferase (CdsA-RA, B6IDT4); BcDNA.GH07066 (mino, Q9Y137); 1-acyl-sn-glycerol-3-phosphate acyltransferase (Agpat1, Q9VYJ4); Glycerol-3-phosphate dehydrogenase [NAD(+)], cytoplasmic (Gpdh, Q9VML0); CDP-diacylglycerol--glycerol-3-phosphate 3-phosphatidyltransferase (PL D, Q9VE36); Phosphatidylglycerophosphatase and protein-tyrosine phosphatase 1 (PTPMT1, Q9VCI6); Probable cardiolipin synthase (CMP-forming) (CLS, Q9VBN4)

## Metabolites
CDP-DG(18:1(9Z)/20:4(8Z,11Z,14Z,17Z)); CDP-DG(22:0/22:0); CL(18:1(9Z)/20:4(8Z,11Z,14Z,17Z)/22:0/22:0); Coenzyme A; Cytidine monophosphate; Cytidine triphosphate; Dihydroxyacetone phosphate; Eicosatetraenoyl-CoA; Glycerol 3-phosphate; Hydrogen Ion; LPA(18:1(9Z)/0:0); NAD; NADH; Oleoyl-CoA; PA(18:1(9Z)/20:4(8Z,11Z,14Z,17Z)); PG(18:1(9Z)/20:4(8Z,11Z,14Z,17Z)); PGP(18:1(9Z)/20:4(8Z,11Z,14Z,17Z)); Phosphate; Pyrophosphate; Water

## References
PMID 21676256, PMID 22409430